Biotin metabolism in Denitrovibrio acetiphilus (strain DSM 12809 / N2460)
Subsystem of Path2Models BMID000000141457, a genome-scale metabolic model of Denitrovibrio acetiphilus (strain DSM 12809 / N2460). It holds 17 reactions and 15 genes.
The model assigns no subsystems; reactions are grouped by the KEGG pathway of their KEGG reaction, so a group may be only a fragment of its pathway. Arrows are two-way because the pipeline did not curate directions.

- H(+) + AMP + Holo-[carboxylase] <=> biotinyl-5'-AMP + Apo-[carboxylase] in the intracellular. Biotinyl-5'-AMP:apo-[carboxylase] ligase (AMP-forming) (EC 6.3.4.10, 6.3.4.11, 6.3.4.15, 6.3.4.9), encoded by Dacet_1239.
- H(+) + ATP + biotin <=> diphosphate(3-) + biotinyl-5'-AMP in the intracellular. biotin:CoA ligase (AMP-forming) (EC 6.2.1.11, 6.3.4.10, 6.3.4.11, 6.3.4.15, 6.3.4.9), encoded by Dacet_1239.
- diphosphate(3-) + AMP + pimeloyl-CoA(5-) <=> CoA + pimelate(2-) + ATP in the intracellular. 6-Carboxyhyxanoate:CoA ligase (AMP-forming) (EC 6.2.1.14), encoded by MetaCyc_GHC2_1125_MONOMER.
- 3 H(+) + dethiobiotin(1-) + ADP + phosphate <=> 7,8-diaminononanoate cation + CO(2) + ATP in the intracellular. 7,8-Diaminononanoate:carbon-dioxide cyclo-ligase (EC 6.3.3.3), encoded by Dacet_1108 or MetaCyc_GHC2_1121_MONOMER.
- H(+) + L-alanine zwitterion + pimeloyl-CoA(5-) <=> 8-amino-7-oxononanoic acid zwitterion + CoA + CO(2) in the intracellular. 6-Carboxyhexanoyl-CoA:L-alanine C-carboxyhexanoyltransferase (decarboxylating) (EC 2.3.1.47), encoded by Dacet_1112 or MetaCyc_GHC2_1125_MONOMER.
- 8-amino-7-oxononanoic acid zwitterion + S-adenosyl-L-methionine <=> 7,8-diaminononanoate cation + S-adenosyl-4-methylthio-2-oxobutanoate in the intracellular. S-Adenosyl-L-methionine:8-amino-7-oxononanoate aminotransferase (EC 2.6.1.62), encoded by Dacet_1109 or MetaCyc_GHC2_1122_MONOMER.
- 8-amino-7-oxononanoic acid zwitterion + CO(2) + holo-[acyl-carrier protein] <=> Pimelyl-[acyl-carrier protein] + L-alanine zwitterion in the intracellular. RXN-11484.c (EC 2.3.1.47), encoded by Dacet_1112.
- CO(2) + holo-[acyl-carrier protein] + 3-Ketopimeloyl-[acp] methyl ester <=> carboxyacetyl-[acyl-carrier protein] + Glutaryl-[acp] methyl ester in the intracellular. glutaryl-[acp]-methyl-ester:malonyl-[acyl-carrier protein] C-acyltransferase (decarboxylating) (EC 2.3.1.179, 2.3.1.41), encoded by Dacet_3013.
- H(+) + NADPH + Enoylglutaryl-[acp] methyl ester <=> NADP(+) + Glutaryl-[acp] methyl ester in the intracellular. glutaryl-[acp]-methyl-ester:NADP+ oxidoreductase (EC 1.3.1.10), encoded by Dacet_2904.
- H(+) + NADPH + 3-Ketoglutaryl-[acp] methyl ester <=> NADP(+) + 3-Hydroxyglutaryl-[acp] methyl ester in the intracellular. 3-hydroxyglutaryl-[acp]-methyl-ester:NADP+ oxidoreductase (EC 1.1.1.100), encoded by Dacet_0041 or Dacet_3011.
- H2O + Enoylglutaryl-[acp] methyl ester <=> 3-Hydroxyglutaryl-[acp] methyl ester in the intracellular. 3-hydroxyglutaryl-[acp]-methyl-ester hydro-lyase (EC 4.2.1.59), encoded by Dacet_2293.
- H(+) + NADPH + 3-Ketopimeloyl-[acp] methyl ester <=> NADP(+) + 3-Hydroxypimeloyl-[acp] methyl ester in the intracellular. 3-hydroxypimeloyl-[acp]-methyl-ester:NADP+ oxidoreductase (EC 1.1.1.100), encoded by Dacet_0041 or Dacet_3011.
- H2O + Enoylpimeloyl-[acp] methyl ester <=> 3-Hydroxypimeloyl-[acp] methyl ester in the intracellular. 3-hydroxypimeloyl-[acp]-methyl-ester hydro-lyase (EC 4.2.1.59), encoded by Dacet_2293.
- H(+) + NADPH + Enoylpimeloyl-[acp] methyl ester <=> Pimelyl-[acyl-carrier protein] methyl ester + NADP(+) in the intracellular. pimelyl-[acyl-carrier protein]-methyl-ester:NADP+ oxidoreductase (EC 1.3.1.10), encoded by Dacet_2904.
- H(+) + S-adenosyl-L-homocysteine + Malonyl-[acp] methyl ester <=> S-adenosyl-L-methionine + carboxyacetyl-[acyl-carrier protein] in the intracellular. S-adenosyl-L-methionine:malonyl-CoA O-methyltransferase (EC 2.1.1.197), encoded by Dacet_1114.
- 2 H(+) + dethiobiotin(1-) + 2 S-adenosyl-L-methionine + 2 e(-) + a sulfur acceptor <=> biotin + 2 5'-deoxyadenosine + 2 L-methionine zwitterion in the intracellular. dethiobiotin:sulfur sulfurtransferase (EC 2.8.1.6), encoded by Dacet_1024 or Dacet_1713.
- CO(2) + holo-[acyl-carrier protein] + 3-Ketoglutaryl-[acp] methyl ester <=> carboxyacetyl-[acyl-carrier protein] + Malonyl-[acp] methyl ester in the intracellular. malonyl-[acyl-carrier protein]-methyl-ester:malonyl-[acyl-carrier protein] C-acyltransferase (EC 2.3.1.179, 2.3.1.41), encoded by Dacet_3013.